Keratan sulfate degradation in Homo sapiens (part 2 of 2)
Subsystem of ecModel (SysBioChalmers/EnzymeConstrained_humanModels), a genome-scale metabolic model of Homo sapiens. It holds 268 reactions and 13 genes.

reaction | equation | compartment | EC | gene rule | PMID
HMR_7399No2: (No2) | 2.0032e-07 prot_Q8WVB3 [extracellular] + pmet_HMR_7399 [lysosome] => keratan sulfate I, degradation product 20 [lysosome] + N-acetylglucosamine [lysosome] | several | - | HEXD | -
HMR_7399No3: (No3) | 2.0032e-07 prot_P06865 [extracellular] + pmet_HMR_7399 [lysosome] => keratan sulfate I, degradation product 20 [lysosome] + N-acetylglucosamine [lysosome] | several | - | HEXA | -
arm_HMR_7398: (arm) | 2 H2O + keratan sulfate I, degradation product 18 => pmet_HMR_7398 | lysosome | - | HEXB or HEXD or HEXA | -
HMR_7398No1: (No1) | 2.0032e-07 prot_P07686 [extracellular] + pmet_HMR_7398 [lysosome] => keratan sulfate I, degradation product 20 [lysosome] + N-acetylglucosamine [lysosome] + sulfate [lysosome] | several | - | HEXB | -
HMR_7398No2: (No2) | 2.0032e-07 prot_Q8WVB3 [extracellular] + pmet_HMR_7398 [lysosome] => keratan sulfate I, degradation product 20 [lysosome] + N-acetylglucosamine [lysosome] + sulfate [lysosome] | several | - | HEXD | -
HMR_7398No3: (No3) | 2.0032e-07 prot_P06865 [extracellular] + pmet_HMR_7398 [lysosome] => keratan sulfate I, degradation product 20 [lysosome] + N-acetylglucosamine [lysosome] + sulfate [lysosome] | several | - | HEXA | -
HMR_7396No2: (No2) | 5.1824e-05 prot_P34059 [extracellular] + pmet_HMR_7396 [lysosome] => galactose [lysosome] + keratan sulfate I, degradation product 18 [lysosome] | several | - | GALNS | -
HMR_7396No3: (No3) | 1.9069e-06 prot_P16278 [extracellular] + pmet_HMR_7396 [lysosome] => galactose [lysosome] + keratan sulfate I, degradation product 18 [lysosome] | several | - | GLB1 | -
HMR_7396No4: (No4) | 1.2077e-05 prot_Q99519 [extracellular] + pmet_HMR_7396 [lysosome] => galactose [lysosome] + keratan sulfate I, degradation product 18 [lysosome] | several | - | NEU1 | -
HMR_7394No2: (No2) | 2.0032e-07 prot_Q8WVB3 [extracellular] + pmet_HMR_7394 [lysosome] => keratan sulfate I, degradation product 17 [lysosome] + N-acetylglucosamine [lysosome] | several | - | HEXD | -
HMR_7394No3: (No3) | 2.0032e-07 prot_P06865 [extracellular] + pmet_HMR_7394 [lysosome] => keratan sulfate I, degradation product 17 [lysosome] + N-acetylglucosamine [lysosome] | several | - | HEXA | -
arm_HMR_7395: (arm) | 2 H2O + keratan sulfate I, degradation product 15 => pmet_HMR_7395 | lysosome | - | HEXB or HEXD or HEXA | -
HMR_7395No1: (No1) | 2.0032e-07 prot_P07686 [extracellular] + pmet_HMR_7395 [lysosome] => keratan sulfate I, degradation product 17 [lysosome] + N-acetylglucosamine [lysosome] + sulfate [lysosome] | several | - | HEXB | -
HMR_7395No2: (No2) | 2.0032e-07 prot_Q8WVB3 [extracellular] + pmet_HMR_7395 [lysosome] => keratan sulfate I, degradation product 17 [lysosome] + N-acetylglucosamine [lysosome] + sulfate [lysosome] | several | - | HEXD | -
HMR_7395No3: (No3) | 2.0032e-07 prot_P06865 [extracellular] + pmet_HMR_7395 [lysosome] => keratan sulfate I, degradation product 17 [lysosome] + N-acetylglucosamine [lysosome] + sulfate [lysosome] | several | - | HEXA | -
HMR_7392No2: (No2) | 5.1824e-05 prot_P34059 [extracellular] + pmet_HMR_7392 [lysosome] => galactose [lysosome] + keratan sulfate I, degradation product 15 [lysosome] | several | - | GALNS | -
HMR_7392No3: (No3) | 1.9069e-06 prot_P16278 [extracellular] + pmet_HMR_7392 [lysosome] => galactose [lysosome] + keratan sulfate I, degradation product 15 [lysosome] | several | - | GLB1 | -
HMR_7392No4: (No4) | 1.2077e-05 prot_Q99519 [extracellular] + pmet_HMR_7392 [lysosome] => galactose [lysosome] + keratan sulfate I, degradation product 15 [lysosome] | several | - | NEU1 | -
HMR_7390No2: (No2) | 2.0032e-07 prot_Q8WVB3 [extracellular] + pmet_HMR_7390 [lysosome] => keratan sulfate I, degradation product 14 [lysosome] + N-acetylglucosamine [lysosome] | several | - | HEXD | -
HMR_7390No3: (No3) | 2.0032e-07 prot_P06865 [extracellular] + pmet_HMR_7390 [lysosome] => keratan sulfate I, degradation product 14 [lysosome] + N-acetylglucosamine [lysosome] | several | - | HEXA | -
arm_HMR_7391: (arm) | 2 H2O + keratan sulfate I, degradation product 12 => pmet_HMR_7391 | lysosome | - | HEXB or HEXD or HEXA | -
HMR_7391No1: (No1) | 2.0032e-07 prot_P07686 [extracellular] + pmet_HMR_7391 [lysosome] => keratan sulfate I, degradation product 14 [lysosome] + N-acetylglucosamine [lysosome] + sulfate [lysosome] | several | - | HEXB | -
HMR_7391No2: (No2) | 2.0032e-07 prot_Q8WVB3 [extracellular] + pmet_HMR_7391 [lysosome] => keratan sulfate I, degradation product 14 [lysosome] + N-acetylglucosamine [lysosome] + sulfate [lysosome] | several | - | HEXD | -
HMR_7391No3: (No3) | 2.0032e-07 prot_P06865 [extracellular] + pmet_HMR_7391 [lysosome] => keratan sulfate I, degradation product 14 [lysosome] + N-acetylglucosamine [lysosome] + sulfate [lysosome] | several | - | HEXA | -
HMR_7388No2: (No2) | 5.1824e-05 prot_P34059 [extracellular] + pmet_HMR_7388 [lysosome] => galactose [lysosome] + keratan sulfate I, degradation product 12 [lysosome] | several | - | GALNS | -
HMR_7388No3: (No3) | 1.9069e-06 prot_P16278 [extracellular] + pmet_HMR_7388 [lysosome] => galactose [lysosome] + keratan sulfate I, degradation product 12 [lysosome] | several | - | GLB1 | -
HMR_7388No4: (No4) | 1.2077e-05 prot_Q99519 [extracellular] + pmet_HMR_7388 [lysosome] => galactose [lysosome] + keratan sulfate I, degradation product 12 [lysosome] | several | - | NEU1 | -
HMR_7386No2: (No2) | 2.0032e-07 prot_Q8WVB3 [extracellular] + pmet_HMR_7386 [lysosome] => keratan sulfate I, degradation product 11 [lysosome] + N-acetylglucosamine [lysosome] | several | - | HEXD | -
HMR_7386No3: (No3) | 2.0032e-07 prot_P06865 [extracellular] + pmet_HMR_7386 [lysosome] => keratan sulfate I, degradation product 11 [lysosome] + N-acetylglucosamine [lysosome] | several | - | HEXA | -
arm_HMR_7387: (arm) | 2 H2O + keratan sulfate I, degradation product 9 => pmet_HMR_7387 | lysosome | - | HEXB or HEXD or HEXA | -
HMR_7387No1: (No1) | 2.0032e-07 prot_P07686 [extracellular] + pmet_HMR_7387 [lysosome] => keratan sulfate I, degradation product 11 [lysosome] + N-acetylglucosamine [lysosome] + sulfate [lysosome] | several | - | HEXB | -
HMR_7387No2: (No2) | 2.0032e-07 prot_Q8WVB3 [extracellular] + pmet_HMR_7387 [lysosome] => keratan sulfate I, degradation product 11 [lysosome] + N-acetylglucosamine [lysosome] + sulfate [lysosome] | several | - | HEXD | -
HMR_7387No3: (No3) | 2.0032e-07 prot_P06865 [extracellular] + pmet_HMR_7387 [lysosome] => keratan sulfate I, degradation product 11 [lysosome] + N-acetylglucosamine [lysosome] + sulfate [lysosome] | several | - | HEXA | -
HMR_7384No2: (No2) | 5.1824e-05 prot_P34059 [extracellular] + pmet_HMR_7384 [lysosome] => galactose [lysosome] + keratan sulfate I, degradation product 9 [lysosome] | several | - | GALNS | -
HMR_7384No3: (No3) | 1.9069e-06 prot_P16278 [extracellular] + pmet_HMR_7384 [lysosome] => galactose [lysosome] + keratan sulfate I, degradation product 9 [lysosome] | several | - | GLB1 | -
HMR_7384No4: (No4) | 1.2077e-05 prot_Q99519 [extracellular] + pmet_HMR_7384 [lysosome] => galactose [lysosome] + keratan sulfate I, degradation product 9 [lysosome] | several | - | NEU1 | -
HMR_7383No2: (No2) | 2.0032e-07 prot_Q8WVB3 [extracellular] + pmet_HMR_7383 [lysosome] => keratan sulfate I, degradation product 8 [lysosome] + 2 N-acetylglucosamine [lysosome] | several | - | HEXD | -
HMR_7383No3: (No3) | 2.0032e-07 prot_P06865 [extracellular] + pmet_HMR_7383 [lysosome] => keratan sulfate I, degradation product 8 [lysosome] + 2 N-acetylglucosamine [lysosome] | several | - | HEXA | -
arm_HMR_7382: (arm) | 3 H2O + keratan sulfate I, degradation product 6 => pmet_HMR_7382 | lysosome | - | HEXB or HEXD or HEXA | -
HMR_7382No1: (No1) | 2.0032e-07 prot_P07686 [extracellular] + pmet_HMR_7382 [lysosome] => keratan sulfate I, degradation product 8 [lysosome] + 2 N-acetylglucosamine [lysosome] + sulfate [lysosome] | several | - | HEXB | -
HMR_7382No2: (No2) | 2.0032e-07 prot_Q8WVB3 [extracellular] + pmet_HMR_7382 [lysosome] => keratan sulfate I, degradation product 8 [lysosome] + 2 N-acetylglucosamine [lysosome] + sulfate [lysosome] | several | - | HEXD | -
HMR_7382No3: (No3) | 2.0032e-07 prot_P06865 [extracellular] + pmet_HMR_7382 [lysosome] => keratan sulfate I, degradation product 8 [lysosome] + 2 N-acetylglucosamine [lysosome] + sulfate [lysosome] | several | - | HEXA | -
HMR_7380No2: (No2) | 5.1824e-05 prot_P34059 [extracellular] + pmet_HMR_7380 [lysosome] => 2 galactose [lysosome] + keratan sulfate I, degradation product 6 [lysosome] | several | - | GALNS | -
HMR_7380No3: (No3) | 1.9069e-06 prot_P16278 [extracellular] + pmet_HMR_7380 [lysosome] => 2 galactose [lysosome] + keratan sulfate I, degradation product 6 [lysosome] | several | - | GLB1 | -
HMR_7380No4: (No4) | 1.2077e-05 prot_Q99519 [extracellular] + pmet_HMR_7380 [lysosome] => 2 galactose [lysosome] + keratan sulfate I, degradation product 6 [lysosome] | several | - | NEU1 | -
HMR_7379No2: (No2) | 5.1824e-05 prot_P34059 [extracellular] + pmet_HMR_7379 [lysosome] => keratan sulfate I, degradation product 5 [lysosome] + sulfate [lysosome] | several | - | GALNS | -
HMR_7379No3: (No3) | 1.9069e-06 prot_P16278 [extracellular] + pmet_HMR_7379 [lysosome] => keratan sulfate I, degradation product 5 [lysosome] + sulfate [lysosome] | several | - | GLB1 | -
HMR_7379No4: (No4) | 1.2077e-05 prot_Q99519 [extracellular] + pmet_HMR_7379 [lysosome] => keratan sulfate I, degradation product 5 [lysosome] + sulfate [lysosome] | several | - | NEU1 | -
HMR_7378No2: (No2) | 5.1824e-05 prot_P34059 [extracellular] + pmet_HMR_7378 [lysosome] => keratan sulfate I, degradation product 4 [lysosome] + N-acetylneuraminate [lysosome] | several | - | GALNS | -
HMR_7378No3: (No3) | 1.9069e-06 prot_P16278 [extracellular] + pmet_HMR_7378 [lysosome] => keratan sulfate I, degradation product 4 [lysosome] + N-acetylneuraminate [lysosome] | several | - | GLB1 | -
HMR_7378No4: (No4) | 1.2077e-05 prot_Q99519 [extracellular] + pmet_HMR_7378 [lysosome] => keratan sulfate I, degradation product 4 [lysosome] + N-acetylneuraminate [lysosome] | several | - | NEU1 | -
HMR_7375No2: (No2) | 1.6244e-05 prot_P04066 [extracellular] + pmet_HMR_7375 [lysosome] => 6-deoxy-L-galactose [lysosome] + keratan sulfate I, degradation product 1 [lysosome] | several | - | FUCA1 | -
arm_HMR_7455: (arm) | H2O + keratan sulfate II (core 2-linked) => pmet_HMR_7455 | lysosome | - | CTSA or GALNS or GLB1 or NEU1 | -
HMR_7455No1: (No1) | 1.5632e-07 prot_P10619 [extracellular] + pmet_HMR_7455 [lysosome] => keratan sulfate II (core 2-linked), degradation product 1 [lysosome] + N-acetylneuraminate [lysosome] | several | - | CTSA | -
arm_HMR_7456: (arm) | H2O + keratan sulfate II (core 2-linked), degradation product 1 => pmet_HMR_7456 | lysosome | - | CTSA or GALNS or GLB1 or NEU1 | -
HMR_7456No1: (No1) | 1.5632e-07 prot_P10619 [extracellular] + pmet_HMR_7456 [lysosome] => keratan sulfate II (core 2-linked), degradation product 2 [lysosome] + sulfate [lysosome] | several | - | CTSA | -
arm_HMR_7457: (arm) | 2 H2O + keratan sulfate II (core 2-linked), degradation product 2 => pmet_HMR_7457 | lysosome | - | CTSA or GALNS or GLB1 or NEU1 | -
HMR_7457No1: (No1) | 1.5632e-07 prot_P10619 [extracellular] + pmet_HMR_7457 [lysosome] => 2 galactose [lysosome] + keratan sulfate II (core 2-linked), degradation product 3 [lysosome] | several | - | CTSA | -
HMR_7458No1: (No1) | H2O [lysosome] + keratan sulfate II (core 2-linked), degradation product 3 [lysosome] + 0.00018077 prot_P15586 [extracellular] => keratan sulfate II (core 2-linked), degradation product 4 [lysosome] + sulfate [lysosome] | several | - | GNS | -
arm_HMR_7460: (arm) | H2O + keratan sulfate II (core 2-linked), degradation product 4 => pmet_HMR_7460 | lysosome | - | HEXB or HEXD or HEXA | -
HMR_7460No1: (No1) | 2.0032e-07 prot_P07686 [extracellular] + pmet_HMR_7460 [lysosome] => keratan sulfate II (core 2-linked), degradation product 5 [lysosome] + N-acetylglucosamine [lysosome] | several | - | HEXB | -
arm_HMR_7461: (arm) | H2O + keratan sulfate II (core 2-linked), degradation product 5 => pmet_HMR_7461 | lysosome | - | CTSA or GALNS or GLB1 or NEU1 | -
HMR_7461No1: (No1) | 1.5632e-07 prot_P10619 [extracellular] + pmet_HMR_7461 [lysosome] => galactose [lysosome] + keratan sulfate II (core 2-linked), degradation product 6 [lysosome] | several | - | CTSA | -
arm_HMR_7462: (arm) | 2 H2O + keratan sulfate II (core 2-linked), degradation product 6 => pmet_HMR_7462 | lysosome | - | HEXB or HEXD or HEXA | -
HMR_7462No1: (No1) | 2.0032e-07 prot_P07686 [extracellular] + pmet_HMR_7462 [lysosome] => keratan sulfate II (core 2-linked), degradation product 8 [lysosome] + N-acetylglucosamine [lysosome] + sulfate [lysosome] | several | - | HEXB | -
arm_HMR_7465: (arm) | H2O + keratan sulfate II (core 2-linked), degradation product 8 => pmet_HMR_7465 | lysosome | - | CTSA or GALNS or GLB1 or NEU1 | -
HMR_7465No1: (No1) | 1.5632e-07 prot_P10619 [extracellular] + pmet_HMR_7465 [lysosome] => galactose [lysosome] + keratan sulfate II (core 2-linked), degradation product 9 [lysosome] | several | - | CTSA | -
arm_HMR_7466: (arm) | H2O + keratan sulfate II (core 2-linked), degradation product 9 => pmet_HMR_7466 | lysosome | - | HEXB or HEXD or HEXA | -
HMR_7466No1: (No1) | 2.0032e-07 prot_P07686 [extracellular] + pmet_HMR_7466 [lysosome] => F1alpha [lysosome] + N-acetylglucosamine [lysosome] | several | - | HEXB | -
arm_HMR_7467: (arm) | F1alpha + H2O => pmet_HMR_7467 | lysosome | - | CTSA or GALNS or GLB1 or NEU1 | -
HMR_7467No1: (No1) | 1.5632e-07 prot_P10619 [extracellular] + pmet_HMR_7467 [lysosome] => core 6 [lysosome] + galactose [lysosome] | several | - | CTSA | -
HMR_7468 | core 6 + H2O => N-acetylglucosamine + Tn-antigen | lysosome | - | - | -
HMR_7469No1: (No1) | Tn-antigen [lysosome] + UDP [lysosome] + 1.7042e-05 prot_P17050 [extracellular] => L-serine [lysosome] + UDP-N-acetyl-D-galactosamine [lysosome] | several | - | NAGA | -
HMR_7467No2: (No2) | 5.1824e-05 prot_P34059 [extracellular] + pmet_HMR_7467 [lysosome] => core 6 [lysosome] + galactose [lysosome] | several | - | GALNS | -
HMR_7467No3: (No3) | 1.9069e-06 prot_P16278 [extracellular] + pmet_HMR_7467 [lysosome] => core 6 [lysosome] + galactose [lysosome] | several | - | GLB1 | -
HMR_7467No4: (No4) | 1.2077e-05 prot_Q99519 [extracellular] + pmet_HMR_7467 [lysosome] => core 6 [lysosome] + galactose [lysosome] | several | - | NEU1 | -
HMR_7466No2: (No2) | 2.0032e-07 prot_Q8WVB3 [extracellular] + pmet_HMR_7466 [lysosome] => F1alpha [lysosome] + N-acetylglucosamine [lysosome] | several | - | HEXD | -
HMR_7466No3: (No3) | 2.0032e-07 prot_P06865 [extracellular] + pmet_HMR_7466 [lysosome] => F1alpha [lysosome] + N-acetylglucosamine [lysosome] | several | - | HEXA | -
HMR_7465No2: (No2) | 5.1824e-05 prot_P34059 [extracellular] + pmet_HMR_7465 [lysosome] => galactose [lysosome] + keratan sulfate II (core 2-linked), degradation product 9 [lysosome] | several | - | GALNS | -
HMR_7465No3: (No3) | 1.9069e-06 prot_P16278 [extracellular] + pmet_HMR_7465 [lysosome] => galactose [lysosome] + keratan sulfate II (core 2-linked), degradation product 9 [lysosome] | several | - | GLB1 | -
HMR_7465No4: (No4) | 1.2077e-05 prot_Q99519 [extracellular] + pmet_HMR_7465 [lysosome] => galactose [lysosome] + keratan sulfate II (core 2-linked), degradation product 9 [lysosome] | several | - | NEU1 | -
HMR_7462No2: (No2) | 2.0032e-07 prot_Q8WVB3 [extracellular] + pmet_HMR_7462 [lysosome] => keratan sulfate II (core 2-linked), degradation product 8 [lysosome] + N-acetylglucosamine [lysosome] + sulfate [lysosome] | several | - | HEXD | -
HMR_7462No3: (No3) | 2.0032e-07 prot_P06865 [extracellular] + pmet_HMR_7462 [lysosome] => keratan sulfate II (core 2-linked), degradation product 8 [lysosome] + N-acetylglucosamine [lysosome] + sulfate [lysosome] | several | - | HEXA | -
HMR_7463No1: (No1) | H2O [lysosome] + keratan sulfate II (core 2-linked), degradation product 6 [lysosome] + 0.00018077 prot_P15586 [extracellular] => keratan sulfate II (core 2-linked), degradation product 7 [lysosome] + sulfate [lysosome] | several | - | GNS | -
arm_HMR_7464: (arm) | H2O + keratan sulfate II (core 2-linked), degradation product 7 => pmet_HMR_7464 | lysosome | - | HEXB or HEXD or HEXA | -
HMR_7464No1: (No1) | 2.0032e-07 prot_P07686 [extracellular] + pmet_HMR_7464 [lysosome] => keratan sulfate II (core 2-linked), degradation product 8 [lysosome] + N-acetylglucosamine [lysosome] | several | - | HEXB | -
HMR_7464No2: (No2) | 2.0032e-07 prot_Q8WVB3 [extracellular] + pmet_HMR_7464 [lysosome] => keratan sulfate II (core 2-linked), degradation product 8 [lysosome] + N-acetylglucosamine [lysosome] | several | - | HEXD | -
HMR_7464No3: (No3) | 2.0032e-07 prot_P06865 [extracellular] + pmet_HMR_7464 [lysosome] => keratan sulfate II (core 2-linked), degradation product 8 [lysosome] + N-acetylglucosamine [lysosome] | several | - | HEXA | -
HMR_7461No2: (No2) | 5.1824e-05 prot_P34059 [extracellular] + pmet_HMR_7461 [lysosome] => galactose [lysosome] + keratan sulfate II (core 2-linked), degradation product 6 [lysosome] | several | - | GALNS | -
HMR_7461No3: (No3) | 1.9069e-06 prot_P16278 [extracellular] + pmet_HMR_7461 [lysosome] => galactose [lysosome] + keratan sulfate II (core 2-linked), degradation product 6 [lysosome] | several | - | GLB1 | -
HMR_7461No4: (No4) | 1.2077e-05 prot_Q99519 [extracellular] + pmet_HMR_7461 [lysosome] => galactose [lysosome] + keratan sulfate II (core 2-linked), degradation product 6 [lysosome] | several | - | NEU1 | -
HMR_7460No2: (No2) | 2.0032e-07 prot_Q8WVB3 [extracellular] + pmet_HMR_7460 [lysosome] => keratan sulfate II (core 2-linked), degradation product 5 [lysosome] + N-acetylglucosamine [lysosome] | several | - | HEXD | -
HMR_7460No3: (No3) | 2.0032e-07 prot_P06865 [extracellular] + pmet_HMR_7460 [lysosome] => keratan sulfate II (core 2-linked), degradation product 5 [lysosome] + N-acetylglucosamine [lysosome] | several | - | HEXA | -
arm_HMR_7459: (arm) | 2 H2O + keratan sulfate II (core 2-linked), degradation product 3 => pmet_HMR_7459 | lysosome | - | HEXB or HEXD or HEXA | -
HMR_7459No1: (No1) | 2.0032e-07 prot_P07686 [extracellular] + pmet_HMR_7459 [lysosome] => keratan sulfate II (core 2-linked), degradation product 5 [lysosome] + N-acetylglucosamine [lysosome] + sulfate [lysosome] | several | - | HEXB | -
HMR_7459No2: (No2) | 2.0032e-07 prot_Q8WVB3 [extracellular] + pmet_HMR_7459 [lysosome] => keratan sulfate II (core 2-linked), degradation product 5 [lysosome] + N-acetylglucosamine [lysosome] + sulfate [lysosome] | several | - | HEXD | -
HMR_7459No3: (No3) | 2.0032e-07 prot_P06865 [extracellular] + pmet_HMR_7459 [lysosome] => keratan sulfate II (core 2-linked), degradation product 5 [lysosome] + N-acetylglucosamine [lysosome] + sulfate [lysosome] | several | - | HEXA | -
HMR_7457No2: (No2) | 5.1824e-05 prot_P34059 [extracellular] + pmet_HMR_7457 [lysosome] => 2 galactose [lysosome] + keratan sulfate II (core 2-linked), degradation product 3 [lysosome] | several | - | GALNS | -
HMR_7457No3: (No3) | 1.9069e-06 prot_P16278 [extracellular] + pmet_HMR_7457 [lysosome] => 2 galactose [lysosome] + keratan sulfate II (core 2-linked), degradation product 3 [lysosome] | several | - | GLB1 | -
HMR_7457No4: (No4) | 1.2077e-05 prot_Q99519 [extracellular] + pmet_HMR_7457 [lysosome] => 2 galactose [lysosome] + keratan sulfate II (core 2-linked), degradation product 3 [lysosome] | several | - | NEU1 | -
HMR_7456No2: (No2) | 5.1824e-05 prot_P34059 [extracellular] + pmet_HMR_7456 [lysosome] => keratan sulfate II (core 2-linked), degradation product 2 [lysosome] + sulfate [lysosome] | several | - | GALNS | -
HMR_7456No3: (No3) | 1.9069e-06 prot_P16278 [extracellular] + pmet_HMR_7456 [lysosome] => keratan sulfate II (core 2-linked), degradation product 2 [lysosome] + sulfate [lysosome] | several | - | GLB1 | -
HMR_7456No4: (No4) | 1.2077e-05 prot_Q99519 [extracellular] + pmet_HMR_7456 [lysosome] => keratan sulfate II (core 2-linked), degradation product 2 [lysosome] + sulfate [lysosome] | several | - | NEU1 | -
HMR_7455No2: (No2) | 5.1824e-05 prot_P34059 [extracellular] + pmet_HMR_7455 [lysosome] => keratan sulfate II (core 2-linked), degradation product 1 [lysosome] + N-acetylneuraminate [lysosome] | several | - | GALNS | -
HMR_7455No3: (No3) | 1.9069e-06 prot_P16278 [extracellular] + pmet_HMR_7455 [lysosome] => keratan sulfate II (core 2-linked), degradation product 1 [lysosome] + N-acetylneuraminate [lysosome] | several | - | GLB1 | -
HMR_7455No4: (No4) | 1.2077e-05 prot_Q99519 [extracellular] + pmet_HMR_7455 [lysosome] => keratan sulfate II (core 2-linked), degradation product 1 [lysosome] + N-acetylneuraminate [lysosome] | several | - | NEU1 | -
arm_HMR_7484: (arm) | H2O + keratan sulfate II (core 4-linked) => pmet_HMR_7484 | lysosome | - | CTSA or GALNS or GLB1 or NEU1 | -
HMR_7484No1: (No1) | 1.5632e-07 prot_P10619 [extracellular] + pmet_HMR_7484 [lysosome] => keratan sulfate II (core 4-linked), degradation product 1 [lysosome] + N-acetylneuraminate [lysosome] | several | - | CTSA | -
arm_HMR_7485: (arm) | H2O + keratan sulfate II (core 4-linked), degradation product 1 => pmet_HMR_7485 | lysosome | - | CTSA or GALNS or GLB1 or NEU1 | -
HMR_7485No1: (No1) | 1.5632e-07 prot_P10619 [extracellular] + pmet_HMR_7485 [lysosome] => keratan sulfate II (core 4-linked), degradation product 2 [lysosome] + sulfate [lysosome] | several | - | CTSA | -
arm_HMR_7486: (arm) | 2 H2O + keratan sulfate II (core 4-linked), degradation product 2 => pmet_HMR_7486 | lysosome | - | CTSA or GALNS or GLB1 or NEU1 | -
HMR_7486No1: (No1) | 1.5632e-07 prot_P10619 [extracellular] + pmet_HMR_7486 [lysosome] => 2 galactose [lysosome] + keratan sulfate II (core 4-linked), degradation product 3 [lysosome] | several | - | CTSA | -
HMR_7487No1: (No1) | H2O [lysosome] + keratan sulfate II (core 4-linked), degradation product 3 [lysosome] + 0.00018077 prot_P15586 [extracellular] => keratan sulfate II (core 4-linked), degradation product 4 [lysosome] + sulfate [lysosome] | several | - | GNS | -
arm_HMR_7489: (arm) | 2 H2O + keratan sulfate II (core 4-linked), degradation product 4 => pmet_HMR_7489 | lysosome | - | HEXB or HEXD or HEXA | -
HMR_7489No1: (No1) | 2.0032e-07 prot_P07686 [extracellular] + pmet_HMR_7489 [lysosome] => keratan sulfate II (core 2-linked), degradation product 5 [lysosome] + 2 N-acetylglucosamine [lysosome] | several | - | HEXB | -
HMR_7489No2: (No2) | 2.0032e-07 prot_Q8WVB3 [extracellular] + pmet_HMR_7489 [lysosome] => keratan sulfate II (core 2-linked), degradation product 5 [lysosome] + 2 N-acetylglucosamine [lysosome] | several | - | HEXD | -
HMR_7489No3: (No3) | 2.0032e-07 prot_P06865 [extracellular] + pmet_HMR_7489 [lysosome] => keratan sulfate II (core 2-linked), degradation product 5 [lysosome] + 2 N-acetylglucosamine [lysosome] | several | - | HEXA | -
arm_HMR_7488: (arm) | 3 H2O + keratan sulfate II (core 4-linked), degradation product 3 => pmet_HMR_7488 | lysosome | - | HEXB or HEXD or HEXA | -
HMR_7488No1: (No1) | 2.0032e-07 prot_P07686 [extracellular] + pmet_HMR_7488 [lysosome] => keratan sulfate II (core 2-linked), degradation product 5 [lysosome] + 2 N-acetylglucosamine [lysosome] + sulfate [lysosome] | several | - | HEXB | -
HMR_7488No2: (No2) | 2.0032e-07 prot_Q8WVB3 [extracellular] + pmet_HMR_7488 [lysosome] => keratan sulfate II (core 2-linked), degradation product 5 [lysosome] + 2 N-acetylglucosamine [lysosome] + sulfate [lysosome] | several | - | HEXD | -
HMR_7488No3: (No3) | 2.0032e-07 prot_P06865 [extracellular] + pmet_HMR_7488 [lysosome] => keratan sulfate II (core 2-linked), degradation product 5 [lysosome] + 2 N-acetylglucosamine [lysosome] + sulfate [lysosome] | several | - | HEXA | -
HMR_7486No2: (No2) | 5.1824e-05 prot_P34059 [extracellular] + pmet_HMR_7486 [lysosome] => 2 galactose [lysosome] + keratan sulfate II (core 4-linked), degradation product 3 [lysosome] | several | - | GALNS | -
HMR_7486No3: (No3) | 1.9069e-06 prot_P16278 [extracellular] + pmet_HMR_7486 [lysosome] => 2 galactose [lysosome] + keratan sulfate II (core 4-linked), degradation product 3 [lysosome] | several | - | GLB1 | -
HMR_7486No4: (No4) | 1.2077e-05 prot_Q99519 [extracellular] + pmet_HMR_7486 [lysosome] => 2 galactose [lysosome] + keratan sulfate II (core 4-linked), degradation product 3 [lysosome] | several | - | NEU1 | -
HMR_7485No2: (No2) | 5.1824e-05 prot_P34059 [extracellular] + pmet_HMR_7485 [lysosome] => keratan sulfate II (core 4-linked), degradation product 2 [lysosome] + sulfate [lysosome] | several | - | GALNS | -
HMR_7485No3: (No3) | 1.9069e-06 prot_P16278 [extracellular] + pmet_HMR_7485 [lysosome] => keratan sulfate II (core 4-linked), degradation product 2 [lysosome] + sulfate [lysosome] | several | - | GLB1 | -
HMR_7485No4: (No4) | 1.2077e-05 prot_Q99519 [extracellular] + pmet_HMR_7485 [lysosome] => keratan sulfate II (core 4-linked), degradation product 2 [lysosome] + sulfate [lysosome] | several | - | NEU1 | -
HMR_7484No2: (No2) | 5.1824e-05 prot_P34059 [extracellular] + pmet_HMR_7484 [lysosome] => keratan sulfate II (core 4-linked), degradation product 1 [lysosome] + N-acetylneuraminate [lysosome] | several | - | GALNS | -
HMR_7484No3: (No3) | 1.9069e-06 prot_P16278 [extracellular] + pmet_HMR_7484 [lysosome] => keratan sulfate II (core 4-linked), degradation product 1 [lysosome] + N-acetylneuraminate [lysosome] | several | - | GLB1 | -
HMR_7484No4: (No4) | 1.2077e-05 prot_Q99519 [extracellular] + pmet_HMR_7484 [lysosome] => keratan sulfate II (core 4-linked), degradation product 1 [lysosome] + N-acetylneuraminate [lysosome] | several | - | NEU1 | -